Glutamate metabolism in Bifidobacterium breve MCC 1340
Subsystem of AGORA2 Bifidobacterium breve MCC 1340, a genome-scale metabolic model of Bifidobacterium breve MCC 1340, version 2.01. It holds 5 reactions and 7 genes.

1. glutamate racemase, EC 5.1.1.3
   D-Glutamate <=> L-glutamate  (cytosol)
   Genes: BBM1340_RS05140

2. Glutamine Synthetase, EC 6.3.1.2
   ATP + L-glutamate + Ammonium => ADP + L-glutamine + H+ + phosphate  (cytosol)
   Genes: BBM1340_RS05010 or BBM1340_RS07680

3. glutaminase, EC 1.4.1.13, 1.4.7.1, 3.5.1.2, 3.5.1.38, 4.3.3.6, 6.3.4.2, 6.3.5.2, 6.3.5.4, 6.3.5.5
   L-glutamine + H2O => L-glutamate + Ammonium  (cytosol)
   Genes: BBM1340_RS02180

4. glutamate dehydrogenase (NADP), EC 1.4.1.4
   L-glutamate + H2O + NADP+ <=> 2-Oxoglutarate + H+ + NADPH + Ammonium  (cytosol)
   Genes: BBM1340_RS03350

5. L-Glutamate:NADP+ oxidoreductase (transaminating), EC 1.4.1.13
   2 L-glutamate + NADP+ <=> 2-Oxoglutarate + L-glutamine + H+ + NADPH  (cytosol)
   Genes: BBM1340_RS02845 and BBM1340_RS02850

Genes: BBM1340_RS05010, BBM1340_RS07680, BBM1340_RS03350, BBM1340_RS02180, BBM1340_RS02845, BBM1340_RS02850, BBM1340_RS05140